Sulfur metabolism in Escherichia coli JB1 95
Subsystem of AGORA2 Escherichia coli JB1 95, a genome-scale metabolic model of Escherichia coli JB1 95, version 2.01. It holds 13 reactions and 21 genes.

- S-Alkyl-L-cysteine S-oxide <-> 2-aminoacrylic acid + Alkyl sulfenate in the cytosol. S-Alkyl-L-cysteine S-oxide alkyl-sulfenate-lyase, encoded by ECJB195_RS11715 or WP_001341873.1.
- Menaquinol 8 + Phosphoadenosine phosphosulfate -> 2 H+ + Menaquinone 8 + adenosine 3,5-bismonophosphate(4-) + Sulfite in the cytosol. Adenosine phosphosulfate reductase (Menaquinol) (EC 1.8.4.8), encoded by 869682.4.3204_12.peg.
- 5 H+ + 3 NADPH + Sulfite -> 3 H2O + Hydrogen sulfide + 3 NADP+ in the cytosol. sulfite reductase (NADPH2) (EC 1.8.1.2), encoded by 869682.4.3205_14.peg or 869682.4.3206_15.peg.
- 2 Reduced glutathione + thiosulfate(2-) <-> Oxidized glutathione + Hydrogen sulfide + Sulfite in the cytosol. Thiosulfate thiol sulfurtransferase, encoded by WP_000144575.1.
- hydrogen cyanide + thiosulfate(2-) <-> H+ + Sulfite + thiocyanate in the cytosol. Thiosulfate Sulfurtransferase (EC 2.8.1.1), encoded by ECJB195_RS13645.
- 2 Aryl thiol + Hydroperoxide <-> H2O + alcohol + Oxidized thiol-containing reductant (R-S-S-R) in the cytosol. thiol-containing-reductant:hydroperoxide oxidoreductase, encoded by WP_001068682.1.
- H2O + S-Methyl-3-phospho-1-thio-D-glycerate <-> H+ + S-Methyl-1-thio-D-glycerate + phosphate in the cytosol. S-Methyl-3-phospho-1-thio-D-glycerate phosphohydrolase, encoded by ECJB195_RS13455 or WP_001031729.1.
- phosphate + Sulfoacetaldehyde -> Acetyl phosphate + H+ + Sulfite in the cytosol. Sulfoacetaldehyde acetyltransferase (EC 2.3.3.15), encoded by WP_001285912.1 or ECJB195_RS06255.
- ATP + GTP + H2O + sulfate -> 5-adenylyl sulfate(2-) + GDP + phosphate + Diphosphate in the cytosol. Sulfate adenyltransferase (EC 2.7.7.4), encoded by (ECJB195_RS10920 or WP_000372108.1) and ECJB195_RS10925.
- 2-Oxoglutarate + O2 + Taurine -> Aminoacetaldehyde + CO2 + H+ + Sulfite + Succinate in the cytosol. Taurine dioxygenase (EC 1.14.11.17), encoded by ECJB195_RS06100.
- Reduced FMN + O2 + Taurine -> Aminoacetaldehyde + FMN + H2O + H+ + Sulfite in the cytosol. FMN-dependent monooxygenase taurine, encoded by WP_000055996.1 or ECJB195_RS15015.
- H2O + Phosphoadenosine phosphosulfate + Reduced thioredoxin -> AMP + 2 H+ + phosphate + Sulfite + Oxidized thioredoxin in the cytosol. AMP,sulfite:thioredoxin-disulfide oxidoreductase(adenosine-5-phosphosulfate-forming) (EC 1.8.4.10), encoded by unknown gene and ECJB195_RS10865.
- H+ + NADPH + Oxidized thioredoxin <-> NADP+ + Reduced thioredoxin in the cytosol. Thioredoxin reductase (EC 1.8.1.9), encoded by WP_000537418.1 or ECJB195_RS15250.